A KEGG organism pathway
Organism: Listeria monocytogenes EGD (serotype 1/2a) (Prokaryotes > Bacteria > Bacilli > Listeria)
Projected from a reference pathway through KEGG orthologs, so not all of it need apply to this organism.

Reactions:
- Phosphatidate => CDP-diacylglycerol. CTP + Phosphatidate <=> Diphosphate + CDP-diacylglycerol (R01799, EC 2.7.7.41). Catalysed by phosphatidate cytidylyltransferase: cdsA (LMON_1379).
- 1,2-Diacyl-sn-glycerol => Phosphatidate. ATP + 1,2-Diacyl-sn-glycerol <=> ADP + Phosphatidate (R02240, EC 2.7.1.107). Catalysed by diacylglycerol kinase (ATP): LMON_1820.
- Phosphatidylcholine => Choline phosphate + 1,2-Diacyl-sn-glycerol. Phosphatidylcholine + H2O <=> 1,2-Diacyl-sn-glycerol + Choline phosphate (R01312, EC 3.1.4.3). Catalysed by phospholipase C: plcB (LMON_0203).
- sn-Glycerol 3-phosphate <=> Glycerone phosphate. sn-Glycerol 3-phosphate + NAD+ <=> Glycerone phosphate + NADH + H+ (R00842, EC 1.1.1.94). Catalysed by glycerol-3-phosphate dehydrogenase (NAD(P)+): gpsA (LMON_2005).
- 1-Acyl-sn-glycerol 3-phosphate => Phosphatidate. Phosphatidate + CoA <=> 1-Acyl-sn-glycerol 3-phosphate + Acyl-CoA (R02241, EC 2.3.1.51). Catalysed by 1-acyl-sn-glycerol-3-phosphate acyltransferase: LMON_1715.
- sn-Glycerol 1-phosphate => Heptaprenylglyceryl phosphate. sn-Glycerol 1-phosphate + all-trans-Heptaprenyl diphosphate <=> Heptaprenylglyceryl phosphate + Diphosphate (R12699, EC 2.5.1.-). Catalysed by heptaprenylglyceryl phosphate synthase: LMON_1827.
- Heptaprenylglycerol => Diacetylheptaprenylglycerol. Heptaprenylglycerol + 2 Acetyl-CoA <=> Diacetylheptaprenylglycerol + 2 CoA (R12701, EC 2.3.1.-). Catalysed by heptaprenylglycerol acetyltransferase: LMON_2492.
- sn-Glycerol 3-phosphate <=> Glycerone phosphate. sn-Glycerol 3-phosphate + NADP+ <=> Glycerone phosphate + NADPH + H+ (R00844, EC 1.1.1.94). Catalysed by glycerol-3-phosphate dehydrogenase (NAD(P)+): gpsA.
- sn-Glycerol 3-phosphate <=> Glycerone phosphate. sn-Glycerol 3-phosphate + FAD <=> Glycerone phosphate + FADH2 (R00848, EC 1.1.5.3). Catalysed by glycerol-3-phosphate dehydrogenase: glpD (LMON_1355).
- sn-Glycerol 3-phosphate => CDP-glycerol. CTP + sn-Glycerol 3-phosphate <=> Diphosphate + CDP-glycerol (R00856, EC 2.7.7.39). Catalysed by glycerol-3-phosphate cytidylyltransferase: tagD (LMON_1099).
- sn-Glycerol 3-phosphate => 1-Acyl-sn-glycerol 3-phosphate. Acyl phosphate + sn-Glycerol 3-phosphate <=> 1-Acyl-sn-glycerol 3-phosphate + Orthophosphate (R12241, EC 2.3.1.275). Catalysed by acyl phosphate:glycerol-3-phosphate acyltransferase: LMON_1345.
- Phosphatidylethanolamine => Ethanolamine phosphate + 1,2-Diacyl-sn-glycerol. Phosphatidylethanolamine + H2O <=> 1,2-Diacyl-sn-glycerol + Ethanolamine phosphate (R02052, EC 3.1.4.3). Catalysed by phospholipase C: plcB.
- Ethanolamine <=> Acetaldehyde. Ethanolamine <=> Acetaldehyde + Ammonia (R00749, EC 4.3.1.7). Catalysed by ethanolamine ammonia-lyase large subunit: eutB (LMON_1168); ethanolamine ammonia-lyase small subunit: eutC (LMON_1169); ethanolamine utilization protein EutA: eutA (LMON_1167).
- CDP-diacylglycerol => Phosphatidylglycerophosphate. CDP-diacylglycerol + sn-Glycerol 3-phosphate <=> CMP + Phosphatidylglycerophosphate (R01801, EC 2.7.8.5). Catalysed by CDP-diacylglycerol---glycerol-3-phosphate 3-phosphatidyltransferase: LMON_1458.
- Phosphatidylglycerophosphate => Phosphatidylglycerol. Phosphatidylglycerophosphate + H2O <=> Phosphatidylglycerol + Orthophosphate (R02029, EC 3.1.3.27). Catalysed by phosphatidylglycerophosphatase: LMON_1556.
- Phosphatidylglycerol => 1,2-Diacyl-sn-glycerol + 1,2-Diacyl-sn-glycerol. Phosphatidylglycerol + H2O <=> 1,2-Diacyl-sn-glycerol + sn-Glycerol 3-phosphate (R02027, EC 3.1.4.3). Catalysed by phospholipase C: plcB.
- Phosphatidylglycerol => Cardiolipin. 2 Phosphatidylglycerol <=> Cardiolipin + Glycerol (R07390, EC 2.7.8.-). Catalysed by cardiolipin synthase A/B: LMON_2515.

Name of this pathway: Glycerophospholipid metabolism - Listeria monocytogenes EGD (serotype 1/2a)
KEGG pathway lmod00564
Class: Metabolism > Lipid metabolism
